model_updatedBiggDatabase (BioSystemsUM/bit-analysis): genome-scale metabolic model of Mycobacterium tuberculosis H37Rv
File model_Mtuberculosis_random1_permissive_converted.xml in the GitHub repository BioSystemsUM/bit-analysis.

The model has 1727 reactions, 1858 metabolites and 569 genes. Metabolites by compartment: cytosol 1042, outside 312, extracellular space 298, chloroplast 74, mitochondria 64, golgi apparatus 41, endoplasmic reticulum 19, lysosome 8.
The model file names no subsystems; reactions are grouped by the subsystem or pathway that their identifiers have in BiGG, VMH, KEGG or MetaCyc, so a group may be only a fragment of its pathway.

Subsystems (reactions, genes):
- Reactions with no subsystem: 1003, 511
- Transport: 533, 58
- Exchange and demand reactions: 191, 0